superoxide radicals degradation in an organism or community that the file does not name
Subsystem of filtered-Reactions.tbl (DriesClose/Validation-PaRMMoSaHN), a genome-scale metabolic model of an organism or community that the file does not name. It holds 4 reactions and 3 genes.

1. hydrogen-peroxide:hydrogen-peroxide oxidoreductase (rxn00006_c0), EC 1.11.1.6, 1.11.1.21
   2 H2O2 → 2 H2O + O2  (cytosol)
   Genes: EGBHEG_06935

2. methanol:hydrogen-peroxide oxidoreductase (rxn00427_c0), EC 1.11.1.6, 1.11.1.21
   H2O2 + Methanol → 2 H2O + Formaldehyde  (cytosol)
   Genes: EGBHEG_06935

3. Hydorogen-peroxide:hydrogen-peroxide oxidoreductase (rxn11962_c0), EC 1.11.1.6, 1.11.1.21
   4 O2 + 2 3-Hydroxyanthranilate → 2 H+ + 2 H2O2 + 2 O2- + Cinnavalininate  (cytosol)
   Genes: EGBHEG_06935

4. Superoxide:superoxide oxidoreductase (rxn00206_c0), EC 1.15.1.1
   2 H+ + 2 O2- → H2O2 + O2  (cytosol)
   Genes: EGBHEG_00525 or EGBHEG_21420